One subsystem of output_pathwaytools_IAI1 (PaulineGHG/aucomana), a genome-scale metabolic model of an organism or community that the file does not name: 3 reactions and 2 genes.

1. dethiobiotin synthetase
   (7R,8S)-8-amino-7-(carboxyamino)nonanoate + ATP -> dethiobiotin + phosphate + ADP + H+  (cytosol)
   Genes: ECIAI1_0813

2. biotin synthase
   S-adenosyl-L-methionine + a sulfurated + dethiobiotin + 2 a reduced [2Fe-2S] ferredoxin + H+ -> an unsulfurated + 4,5-secobiotin + 5'-deoxyadenosine + L-methionine + 2 an oxidized [2Fe-2S] ferredoxin  (cytosol)
   Genes: ECIAI1_0810

3. biotin synthase
   S-adenosyl-L-methionine + 4,5-secobiotin -> biotin + 5'-deoxyadenosine + L-methionine + H+  (cytosol)
   Genes: ECIAI1_0810

Subsystem: biotin biosynthesis from 8-amino-7-oxononanoate III